Pathway: Metabolic pathways - Megasphaera massiliensis (part 5 of 5)
KEGG pathway mmax01100
Organism: Megasphaera massiliensis (Prokaryotes > Bacteria > other Bacillota > Megasphaera)
The steps and any description are KEGG's general ones. This genome's genes are matched to them by orthology.

[Further reactions]
UDP-N-acetylmuramoyl-L-alanyl-D-glutamyl-6-carboxy-L-lysyl-D-alanyl-D-alanine <=> Undecaprenyl-diphospho-N-acetylmuramoyl-L-alanyl-D-glutamyl-meso-2,6-diaminopimeloyl-D-alanyl-D-alanine. UDP-N-acetylmuramoyl-L-alanyl-D-glutamyl-6-carboxy-L-lysyl-D-alanyl-D-alanine + di-trans,poly-cis-Undecaprenyl phosphate <=> UMP + Undecaprenyl-diphospho-N-acetylmuramoyl-L-alanyl-D-glutamyl-meso-2,6-diaminopimeloyl-D-alanyl-D-alanine (R05630, EC 2.7.8.13). Catalysed by phospho-N-acetylmuramoyl-pentapeptide-transferase: mraY (LCQ47_03420).
Undecaprenyl-diphospho-N-acetylmuramoyl-L-alanyl-D-glutamyl-meso-2,6-diaminopimeloyl-D-alanyl-D-alanine <=> Undecaprenyl-diphospho-N-acetylmuramoyl-(N-acetylglucosamine)-L-alanyl-D-glutamyl-meso-2,6-diaminopimeloyl-D-alanyl-D-alanine. Undecaprenyl-diphospho-N-acetylmuramoyl-L-alanyl-D-glutamyl-meso-2,6-diaminopimeloyl-D-alanyl-D-alanine + UDP-N-acetyl-alpha-D-glucosamine <=> Undecaprenyl-diphospho-N-acetylmuramoyl-(N-acetylglucosamine)-L-alanyl-D-glutamyl-meso-2,6-diaminopimeloyl-D-alanyl-D-alanine + UDP (R05032, EC 2.4.1.227). Catalysed by UDP-N-acetylglucosamine--N-acetylmuramyl-(pentapeptide) pyrophosphoryl-undecaprenol N-acetylglucosamine transferase: murG (LCQ47_03410).
Sucrose <=> D-Glucose + D-Fructose. Sucrose + H2O <=> D-Fructose + D-Glucose (R00801, EC 3.2.1.20). Catalysed by alpha-glucosidase: LCQ47_08600.
D-Glucuronolactone <=> D-Glucarate. D-Glucuronolactone + NAD+ + 2 H2O <=> D-Glucarate + NADH + H+ (R02957, EC 1.2.1.3). Catalysed by aldehyde dehydrogenase (NAD+): LCQ47_03465, LCQ47_11595.
5-Dehydro-4-deoxy-D-glucarate <=> 2-Hydroxy-3-oxopropanoate. 5-Dehydro-4-deoxy-D-glucarate <=> Pyruvate + 2-Hydroxy-3-oxopropanoate (R02754, EC 4.1.2.20). Catalysed by 2-dehydro-3-deoxyglucarate aldolase: LCQ47_05675.
L-Xylulose <=> L-Xylulose 1-phosphate. ATP + L-Xylulose <=> ADP + L-Xylulose 1-phosphate (R01902, EC 2.7.1.5). Catalysed by rhamnulokinase: rhaB (LCQ47_02350).
L-Xylulose 1-phosphate <=> Glycolaldehyde. L-Xylulose 1-phosphate <=> Glycerone phosphate + Glycolaldehyde (R01785, EC 4.1.2.19). Catalysed by rhamnulose-1-phosphate aldolase: rhaD (LCQ47_02340).
Indole-3-acetaldehyde <=> Indole-3-acetate. Indole-3-acetaldehyde + NAD+ + H2O <=> Indole-3-acetate + NADH + H+ (R02678, EC 1.2.1.3). Catalysed by aldehyde dehydrogenase (NAD+): LCQ47_03465, LCQ47_11595.
3-Indoleacetonitrile <=> Indole-3-acetate. 3-Indoleacetonitrile + 2 H2O <=> Indole-3-acetate + Ammonia (R03093, EC 3.5.5.1). Catalysed by nitrilase: LCQ47_01310.
Nicotinate D-ribonucleotide <=> Nicotinate. Nicotinate D-ribonucleotide + Diphosphate + ADP + Orthophosphate <=> Nicotinate + 5-Phospho-alpha-D-ribose 1-diphosphate + ATP + H2O + H+ (R01724, EC 6.3.4.21). Catalysed by nicotinate phosphoribosyltransferase: LCQ47_11575.
Nicotinate D-ribonucleotide <=> Deamino-NAD+. Deamino-NAD+ + H2O <=> AMP + Nicotinate D-ribonucleotide (R03004, EC 3.6.1.22). Catalysed by NAD+ diphosphatase: nudC (LCQ47_10175).
Nicotinate D-ribonucleotide <=> Nicotinate D-ribonucleoside. Nicotinate D-ribonucleotide + H2O <=> Nicotinate D-ribonucleoside + Orthophosphate (R03346, EC 3.1.3.5). Catalysed by 5'/3'-nucleotidase: surE.
Nicotinate D-ribonucleoside <=> Nicotinate. Nicotinate D-ribonucleoside + Orthophosphate <=> Nicotinate + alpha-D-Ribose 1-phosphate + H+ (R02295, EC 2.4.2.1). Catalysed by purine-nucleoside phosphorylase: deoD.
NAD+ <=> NADP+. ATP + NAD+ <=> ADP + NADP+ (R00104, EC 2.7.1.23). Catalysed by NAD+ kinase: LCQ47_04635.
NAD+ <=> Nicotinamide. NAD+ + Histone N6-acetyl-L-lysine + H2O <=> Nicotinamide + Histone-L-lysine + O-Acetyl-ADP-ribose + H+ (R10633, EC 2.3.1.286). Catalysed by NAD-dependent protein deacetylase/lipoamidase: LCQ47_10610.
NAD+ <=> Nicotinamide. NAD+ + Protein N6-acetyl-L-lysine + H2O <=> Nicotinamide + Protein lysine + O-Acetyl-ADP-ribose + H+ (R10634, EC 2.3.1.286). Catalysed by NAD-dependent protein deacetylase/lipoamidase: LCQ47_10610.
dGDP <=> dGTP. dGTP + Pyruvate <=> dGDP + Phosphoenolpyruvate (R01858, EC 2.7.1.40). Catalysed by pyruvate kinase: pyk, LCQ47_10225.
dGDP <=> dGMP. ATP + dGMP <=> ADP + dGDP (R02090, EC 2.7.4.8). Catalysed by guanylate kinase: gmk.
dCDP <=> dCMP. ATP + dCMP <=> ADP + dCDP (R01665, EC 2.7.4.25). Catalysed by CMP/dCMP kinase: cmk.
L-Alanine <=> D-Alanine (R00401, EC 5.1.1.1). Catalysed by alanine racemase: alr (LCQ47_03055).
Indole <=> L-Tryptophan. L-Serine + Indole <=> L-Tryptophan + H2O (R00674, EC 4.2.1.20). Catalysed by tryptophan synthase alpha chain: trpA; tryptophan synthase beta chain: trpB.
Pyridoxamine phosphate <=> Pyridoxamine. ATP + Pyridoxamine <=> ADP + Pyridoxamine phosphate (R02493, EC 2.7.1.35). Catalysed by pyridoxine kinase: LCQ47_08500, LCQ47_11275.
D-Glucono-1,5-lactone <=> D-Glucose. D-Glucose + Ubiquinone <=> D-Glucono-1,5-lactone + Ubiquinol (R06620, EC 1.1.5.2). Catalysed by quinoprotein glucose dehydrogenase: LCQ47_00620.
D-Gluconic acid <=> 6-Phospho-D-gluconate. ATP + D-Gluconic acid <=> ADP + 6-Phospho-D-gluconate (R01737, EC 2.7.1.12). Catalysed by gluconokinase: LCQ47_01960.
2-Dehydro-3-deoxy-D-gluconate <=> (4S)-4,6-Dihydroxy-2,5-dioxohexanoate. 2-Dehydro-3-deoxy-D-gluconate + NAD+ <=> (4S)-4,6-Dihydroxy-2,5-dioxohexanoate + NADH + H+ (R01542, EC 1.1.1.127). Catalysed by 2-dehydro-3-deoxy-D-gluconate 5-dehydrogenase: LCQ47_08760.
O-Phospho-L-serine <=> L-Cysteine. O-Phospho-L-serine + Hydrogen sulfide <=> L-Cysteine + Orthophosphate (R07274, EC 2.5.1.47). Catalysed by cysteine synthase: cysK.
Thymine <=> Thymidine. Thymidine + Orthophosphate <=> Thymine + 2-Deoxy-D-ribose 1-phosphate (R01570, EC 2.4.2.2). Catalysed by pyrimidine-nucleoside phosphorylase: LCQ47_00575.
dTTP <=> dTMP. dTTP + H2O <=> dTMP + Diphosphate (R11323, EC 3.6.1.-). Catalysed by nucleoside triphosphate pyrophosphatase: LCQ47_01720.
Thymidine <=> dTMP. dTMP + H2O <=> Thymidine + Orthophosphate (R01569, EC 3.1.3.5). Catalysed by 5'/3'-nucleotidase: surE.
7,8-Diaminononanoate <=> 8-Amino-7-(carboxyamino)nonanoate. 7,8-Diaminononanoate + CO2 <=> 8-Amino-7-(carboxyamino)nonanoate (R12933, EC 6.3.3.3). Catalysed by dethiobiotin synthetase: bioD.
Biotin <=> Biotinyl-5'-AMP. ATP + Biotin <=> Diphosphate + Biotinyl-5'-AMP (R01074, EC 6.3.4.15). Catalysed by BirA family transcriptional regulator, biotin operon repressor / biotin---[acetyl-CoA-carboxylase] ligase: LCQ47_05315.
Biotinyl-5'-AMP <=> Holo-[carboxylase]. Biotinyl-5'-AMP + Apo-[carboxylase] <=> AMP + Holo-[carboxylase] (R05145, EC 6.3.4.15). Catalysed by BirA family transcriptional regulator, biotin operon repressor / biotin---[acetyl-CoA-carboxylase] ligase: LCQ47_05315.
HCO3- <=> CO2. HCO3- + H+ <=> CO2 + H2O (R10092, EC 4.2.1.1). Catalysed by carbonic anhydrase: LCQ47_06370.
Maltose <=> D-Glucose. Maltose + H2O <=> 2 D-Glucose (R00028, EC 3.2.1.20). Catalysed by alpha-glucosidase: LCQ47_08600.
S-Adenosyl-L-homocysteine <=> S-Inosyl-L-homocysteine. S-Adenosyl-L-homocysteine + H2O <=> S-Inosyl-L-homocysteine + Ammonia (R00193, EC 3.5.4.28). Catalysed by 5-methylthioadenosine/S-adenosylhomocysteine deaminase: LCQ47_01090.
Tetrahydrobiopterin <=> 7,8-Dihydrobiopterin. Tetrahydrobiopterin + NADP+ <=> 7,8-Dihydrobiopterin + NADPH + H+ (R11765, EC 1.5.1.3). Catalysed by dihydrofolate reductase: LCQ47_00150.
Molybdoenzyme molybdenum cofactor <=> Guanylyl molybdenum cofactor. Molybdoenzyme molybdenum cofactor + GTP <=> Guanylyl molybdenum cofactor + Diphosphate (R11581, EC 2.7.7.77). Catalysed by molybdopterin-guanine dinucleotide biosynthesis protein: LCQ47_07095.
Molybdoenzyme molybdenum cofactor <=> Cytidylyl molybdenum cofactor. Molybdoenzyme molybdenum cofactor + CTP <=> Cytidylyl molybdenum cofactor + Diphosphate (R11582, EC 2.7.7.76). Catalysed by molybdenum cofactor cytidylyltransferase: LCQ47_07040.
Propanoate <=> Propanoyl-CoA. Acetyl-CoA + Propanoate <=> Acetate + Propanoyl-CoA (R00928, EC 2.8.3.1). Catalysed by propionate CoA-transferase: LCQ47_02425, pct, LCQ47_07620, LCQ47_08915.
Propanoate <=> Propanoyl phosphate. ATP + Propanoate <=> ADP + Propanoyl phosphate (R01353, EC 2.7.2.1). Catalysed by acetate kinase: LCQ47_00400.
D-Tagatose 6-phosphate <=> D-Tagatose 1,6-bisphosphate. D-Tagatose 6-phosphate + ATP <=> D-Tagatose 1,6-bisphosphate + ADP (R03236, EC 2.7.1.11). Catalysed by 6-phosphofructokinase 1: pfkA, LCQ47_04355.
D-Tagatose 6-phosphate <=> D-Tagatose 1,6-bisphosphate. CTP + D-Tagatose 6-phosphate <=> CDP + D-Tagatose 1,6-bisphosphate (R03237, EC 2.7.1.11). Catalysed by 6-phosphofructokinase 1: pfkA, LCQ47_04355.
D-Tagatose 6-phosphate <=> D-Tagatose 1,6-bisphosphate. UTP + D-Tagatose 6-phosphate <=> UDP + D-Tagatose 1,6-bisphosphate (R03238, EC 2.7.1.11). Catalysed by 6-phosphofructokinase 1: pfkA, LCQ47_04355.
D-Tagatose 6-phosphate <=> D-Tagatose 1,6-bisphosphate. ITP + D-Tagatose 6-phosphate <=> IDP + D-Tagatose 1,6-bisphosphate (R03239, EC 2.7.1.11). Catalysed by 6-phosphofructokinase 1: pfkA, LCQ47_04355.
Glycerone <=> Glycerone phosphate. Phosphoenolpyruvate + Glycerone <=> Pyruvate + Glycerone phosphate (R01012, EC 2.7.1.121). Catalysed by phosphoenolpyruvate---glycerone phosphotransferase subunit DhaK: dhaK (LCQ47_09835); phosphoenolpyruvate---glycerone phosphotransferase subunit DhaL: dhaL (LCQ47_09840); phosphoenolpyruvate---glycerone phosphotransferase subunit DhaM: dhaM (LCQ47_09845).
N-Carbamoylputrescine <=> Putrescine. N-Carbamoylputrescine + H2O <=> Putrescine + CO2 + Ammonia (R01152, EC 3.5.1.53). Catalysed by N-carbamoylputrescine amidase: LCQ47_00295.
4-Aminobutyraldehyde <=> 4-Aminobutanoate. 4-Aminobutyraldehyde + NADP+ + H2O <=> 4-Aminobutanoate + NADPH + H+ (R01986, EC 1.2.1.3). Catalysed by aldehyde dehydrogenase (NAD+): LCQ47_03465, LCQ47_11595.
4-Aminobutyraldehyde <=> 4-Aminobutanoate. 4-Aminobutyraldehyde + NAD+ + H2O <=> 4-Aminobutanoate + NADH + H+ (R02549, EC 1.2.1.3). Catalysed by aldehyde dehydrogenase (NAD+): LCQ47_03465, LCQ47_11595.
3,4-Dihydroxymandelaldehyde <=> 3,4-Dihydroxyphenylethyleneglycol. 3,4-Dihydroxyphenylethyleneglycol + NAD+ <=> 3,4-Dihydroxymandelaldehyde + NADH + H+ (R04880, EC 1.1.1.1). Catalysed by alcohol dehydrogenase: LCQ47_03805.
3'-Phosphoadenylyl sulfate <=> Adenylyl sulfate. 3'-Phosphoadenylyl sulfate + H2O <=> Adenylyl sulfate + Orthophosphate (R00508, EC 3.1.3.7). Catalysed by bifunctional oligoribonuclease and PAP phosphatase NrnA: LCQ47_00115.
Parapyruvate <=> Pyruvate. Parapyruvate <=> 2 Pyruvate (R00008, EC 4.1.3.17). Catalysed by 4-hydroxy-4-methyl-2-oxoglutarate aldolase: LCQ47_06415.
Galactitol <=> Galactitol 1-phosphate. Galactitol + Protein N(pi)-phospho-L-histidine <=> Galactitol 1-phosphate + Protein histidine (R05570, EC 2.7.1.200). Catalysed by galactitol PTS system EIIA component: LCQ47_04390; galactitol PTS system EIIB component: LCQ47_04385, LCQ47_04395; galactitol PTS system EIIC component: LCQ47_04380.
UDP-L-arabinose <=> UDP-L-arabinofuranose (R09009, EC 5.4.99.9). Catalysed by UDP-galactopyranose mutase: glf.
sn-Glycerol 3-phosphate <=> Glycerone phosphate. sn-Glycerol 3-phosphate + NAD+ <=> Glycerone phosphate + NADH + H+ (R00842, EC 1.1.1.94). Catalysed by glycerol-3-phosphate dehydrogenase (NAD(P)+): LCQ47_07760.
sn-Glycerol 3-phosphate <=> Glycerone phosphate. sn-Glycerol 3-phosphate + NADP+ <=> Glycerone phosphate + NADPH + H+ (R00844, EC 1.1.1.94). Catalysed by glycerol-3-phosphate dehydrogenase (NAD(P)+): LCQ47_07760.
sn-Glycerol 3-phosphate <=> Glycerol. ATP + Glycerol <=> ADP + sn-Glycerol 3-phosphate (R00847, EC 2.7.1.30). Catalysed by glycerol kinase: glpK (LCQ47_02360), glpK (LCQ47_06970).
sn-Glycerol 3-phosphate <=> Glycerone phosphate. sn-Glycerol 3-phosphate + FAD <=> Glycerone phosphate + FADH2 (R00848, EC 1.1.5.3). Catalysed by glycerol-3-phosphate dehydrogenase: LCQ47_06960.
sn-Glycerol 3-phosphate <=> 1-Acyl-sn-glycerol 3-phosphate. Acyl phosphate + sn-Glycerol 3-phosphate <=> 1-Acyl-sn-glycerol 3-phosphate + Orthophosphate (R12241, EC 2.3.1.275). Catalysed by acyl phosphate:glycerol-3-phosphate acyltransferase: plsY (LCQ47_10115).
1,2-Diacyl-sn-glycerol <=> 3-D-Glucosyl-1,2-diacylglycerol. UDP-glucose + 1,2-Diacyl-sn-glycerol <=> UDP + 3-D-Glucosyl-1,2-diacylglycerol (R02689, EC 2.4.1.315). Catalysed by processive 1,2-diacylglycerol beta-glucosyltransferase: LCQ47_02715.
3-D-Glucosyl-1,2-diacylglycerol <=> Diglucosyldiacylglycerol. 3-D-Glucosyl-1,2-diacylglycerol + UDP-glucose <=> Diglucosyldiacylglycerol + UDP (R04377, EC 2.4.1.315). Catalysed by processive 1,2-diacylglycerol beta-glucosyltransferase: LCQ47_02715.
N-Acetyl-D-glucosamine 6-phosphate <=> D-Glucosamine 6-phosphate. N-Acetyl-D-glucosamine 6-phosphate + H2O <=> D-Glucosamine 6-phosphate + Acetate (R02059, EC 3.5.1.25). Catalysed by N-acetylglucosamine-6-phosphate deacetylase: nagA (LCQ47_08735).
N-Acetyl-D-glucosamine 6-phosphate <=> N-Acetylmuramic acid 6-phosphate. (R)-Lactate + N-Acetyl-D-glucosamine 6-phosphate <=> N-Acetylmuramic acid 6-phosphate + H2O (R08555, EC 4.2.1.126). Catalysed by N-acetylmuramic acid 6-phosphate etherase: murQ (LCQ47_06385).
Ethylene glycol <=> Glycolaldehyde. Ethylene glycol + NAD+ <=> Glycolaldehyde + NADH + H+ (R01781, EC 1.1.1.77). Catalysed by lactaldehyde reductase: fucO (LCQ47_02315).
D-Glucose 6-phosphate <=> D-Glucose. ATP + D-Glucose <=> ADP + D-Glucose 6-phosphate (R00299, EC 2.7.1.1). Catalysed by hexokinase: LCQ47_08585, LCQ47_09000.
D-Glucose 6-phosphate <=> D-Fructose 6-phosphate (R00771, EC 5.3.1.9). Catalysed by glucose-6-phosphate isomerase: LCQ47_09685.
Glutathione <=> Cys-Gly. Glutathione + H2O <=> Cys-Gly + L-Glutamate (R00494, EC 3.4.19.13). Catalysed by gamma-glutamyltranspeptidase / glutathione hydrolase: LCQ47_08255.
Cys-Gly <=> Glycine + L-Cysteine. Cys-Gly + H2O <=> L-Cysteine + Glycine (R00899, EC 3.4.11.1, 3.4.13.-). Catalysed by leucyl aminopeptidase: LCQ47_03985; dipeptidase D: pepD (LCQ47_08195).
Glutathione <=> (5-L-Glutamyl)-L-amino acid. Glutathione + L-Amino acid <=> Cys-Gly + (5-L-Glutamyl)-L-amino acid (R01262, EC 2.3.2.2). Catalysed by gamma-glutamyltranspeptidase / glutathione hydrolase: LCQ47_08255.
R-S-Glutathione <=> R-S-Cysteinylglycine. R-S-Glutathione + H2O <=> R-S-Cysteinylglycine + L-Glutamate (R03916, EC 2.3.2.2). Catalysed by gamma-glutamyltranspeptidase / glutathione hydrolase: LCQ47_08255.
R-S-Cysteinylglycine <=> S-Substituted L-cysteine. R-S-Cysteinylglycine + H2O <=> S-Substituted L-cysteine + Glycine (R04951, EC 3.4.11.1, 3.4.13.-). Catalysed by leucyl aminopeptidase: LCQ47_03985; dipeptidase D: pepD.
Glutathione disulfide <=> Glutathione. Hydrogen peroxide + 2 Glutathione <=> Glutathione disulfide + 2 H2O (R00274, EC 1.11.1.9). Catalysed by glutathione peroxidase: LCQ47_09375.
L-Fuculose 1-phosphate <=> Glycerone phosphate. L-Fuculose 1-phosphate <=> Glycerone phosphate + (S)-Lactaldehyde (R02262, EC 4.1.2.17). Catalysed by L-fuculose-phosphate aldolase: LCQ47_02655.
Nitroalkane <=> Nitrite. Ethylnitronate + Oxygen + Reduced FMN <=> Acetaldehyde + Nitrite + FMN + H2O (R00025, EC 1.13.12.16). Catalysed by nitronate monooxygenase: LCQ47_04885.
4-Carboxy-4-hydroxy-2-oxoadipate <=> Oxaloacetate. 4-Carboxy-4-hydroxy-2-oxoadipate <=> Oxaloacetate + Pyruvate (R00350, EC 4.1.3.17). Catalysed by 4-hydroxy-4-methyl-2-oxoglutarate aldolase: LCQ47_06415.
4-Hydroxy-2-oxoglutarate <=> Glyoxylate. 4-Hydroxy-2-oxoglutarate <=> Pyruvate + Glyoxylate (R00470, EC 4.1.3.42). Catalysed by 2-dehydro-3-deoxyphosphogluconate aldolase / (4S)-4-hydroxy-2-oxoglutarate aldolase: LCQ47_08035, LCQ47_08085, LCQ47_08150.
L-Asparagine <=> L-Aspartate. L-Asparagine + H2O <=> L-Aspartate + Ammonia (R00485, EC 3.5.1.1). Catalysed by L-asparaginase: LCQ47_10690.
Nitrile <=> Ammonia. Nitrile + 2 H2O <=> Carboxylate + Ammonia (R00540, EC 3.5.5.1). Catalysed by nitrilase: LCQ47_01310.
ITP <=> IMP. ITP + H2O <=> IMP + Diphosphate (R00720, EC 3.6.1.66). Catalysed by XTP/dITP diphosphohydrolase: LCQ47_02670.
Ethanol <=> Acetaldehyde. Ethanol + NAD+ <=> Acetaldehyde + NADH + H+ (R00754, EC 1.1.1.1). Catalysed by alcohol dehydrogenase: LCQ47_03805.
D-Sorbitol <=> D-Fructose. D-Sorbitol + NAD+ <=> D-Fructose + NADH + H+ (R00875, EC 1.1.1.14). Catalysed by L-iditol 2-dehydrogenase: LCQ47_04375.
ADP-ribose <=> D-Ribose 5-phosphate. ADP-ribose + H2O <=> AMP + D-Ribose 5-phosphate (R01054, EC 3.6.1.13, 3.6.1.-). Catalysed by ADP-ribose diphosphatase: LCQ47_00565.
O-Acetyl-L-homoserine <=> L-Homocysteine. O-Acetyl-L-homoserine + Hydrogen sulfide <=> L-Homocysteine + Acetate (R01287, EC 2.5.1.49). Catalysed by O-acetylhomoserine (thiol)-lyase: LCQ47_10570.
2-Oxosuccinamate <=> Oxaloacetate. 2-Oxosuccinamate + H2O <=> Oxaloacetate + Ammonia (R00348, EC 3.5.1.3). Catalysed by omega-amidase: LCQ47_06080.
Cob(I)alamin <=> Cobamide coenzyme. ATP + Cob(I)alamin <=> Triphosphate + Cobamide coenzyme (R01492, EC 2.5.1.17). Catalysed by cob(I)alamin adenosyltransferase: LCQ47_04775.
Deoxycytidine <=> dCMP. dCMP + H2O <=> Deoxycytidine + Orthophosphate (R01664, EC 3.1.3.5). Catalysed by 5'/3'-nucleotidase: surE.
(R)-S-Lactoylglutathione <=> (R)-Lactate. (R)-S-Lactoylglutathione + H2O <=> Glutathione + (R)-Lactate (R01736, EC 3.1.2.6). Catalysed by hydroxyacylglutathione hydrolase: LCQ47_00445.
O-Acetyl-L-homoserine <=> L-Homoserine. Acetyl-CoA + L-Homoserine <=> CoA + O-Acetyl-L-homoserine (R01776, EC 2.3.1.31). Catalysed by homoserine O-succinyltransferase/O-acetyltransferase: metA.
D-Glucosamine <=> D-Glucosamine 6-phosphate. ATP + D-Glucosamine <=> ADP + D-Glucosamine 6-phosphate (R01961, EC 2.7.1.1). Catalysed by hexokinase: LCQ47_08585, LCQ47_09000.
O-Acetyl-L-homoserine <=> L-Homocysteine. O-Acetyl-L-homoserine + Thiosulfate + Thioredoxin + H+ <=> L-Homocysteine + Sulfite + Thioredoxin disulfide + Acetate (R02026). Catalysed by O-acetylhomoserine (thiol)-lyase: LCQ47_10570.
Imidazole-4-acetaldehyde <=> Imidazole-4-acetate. Imidazole-4-acetaldehyde + NAD+ + H2O <=> Imidazole-4-acetate + NADH + H+ (R04065, EC 1.2.1.3). Catalysed by aldehyde dehydrogenase (NAD+): LCQ47_03465, LCQ47_11595.
Propane-1,2-diol <=> (S)-Lactaldehyde. Propane-1,2-diol + NAD+ <=> (S)-Lactaldehyde + NADH + H+ (R02257, EC 1.1.1.77). Catalysed by lactaldehyde reductase: fucO.
Nicotinamide-beta-riboside <=> Nicotinamide. Nicotinamide-beta-riboside + Orthophosphate <=> Nicotinamide + alpha-D-Ribose 1-phosphate (R02294, EC 2.4.2.1). Catalysed by purine-nucleoside phosphorylase: deoD.
Nicotinamide-beta-riboside <=> Nicotinamide D-ribonucleotide. Nicotinamide D-ribonucleotide + H2O <=> Nicotinamide-beta-riboside + Orthophosphate (R02323, EC 3.1.3.5). Catalysed by 5'/3'-nucleotidase: surE.
Nicotinamide D-ribonucleotide <=> NAD+. NAD+ + H2O <=> AMP + Nicotinamide D-ribonucleotide (R00103, EC 3.6.1.22). Catalysed by NAD+ diphosphatase: nudC.
Nicotinamide D-ribonucleotide <=> NAD+. ATP + Nicotinamide D-ribonucleotide <=> Diphosphate + NAD+ (R00137, EC 2.7.7.18). Catalysed by nicotinate-nucleotide adenylyltransferase: nadD.
L-Rhamnose <=> L-Rhamnulose (R02437, EC 5.3.1.14). Catalysed by L-rhamnose isomerase: LCQ47_02345.
L-Rhamnulose <=> L-Rhamnulose 1-phosphate. ATP + L-Rhamnulose <=> ADP + L-Rhamnulose 1-phosphate (R03014, EC 2.7.1.5). Catalysed by rhamnulokinase: rhaB.
L-Rhamnulose 1-phosphate <=> Glycerone phosphate. L-Rhamnulose 1-phosphate <=> Glycerone phosphate + (S)-Lactaldehyde (R02263, EC 4.1.2.19). Catalysed by rhamnulose-1-phosphate aldolase: rhaD.
Deoxycytidine <=> Deoxyuridine. Deoxycytidine + H2O <=> Deoxyuridine + Ammonia (R02485, EC 3.5.4.5). Catalysed by cytidine deaminase: LCQ47_10375.
Deoxyuridine <=> dUMP. dUMP + H2O <=> Deoxyuridine + Orthophosphate (R02102, EC 3.1.3.5). Catalysed by 5'/3'-nucleotidase: surE.
Deoxyuridine <=> Uracil. Deoxyuridine + Orthophosphate <=> Uracil + 2-Deoxy-D-ribose 1-phosphate (R02484, EC 2.4.2.2, 2.4.2.1). Catalysed by pyrimidine-nucleoside phosphorylase: LCQ47_00575; purine-nucleoside phosphorylase: deoD.
(R)-S-Lactoylglutathione <=> Methylglyoxal. (R)-S-Lactoylglutathione <=> Glutathione + Methylglyoxal (R02530, EC 4.4.1.5). Catalysed by lactoylglutathione lyase: LCQ47_04440.
Mannitol <=> D-Mannitol 1-phosphate. Protein N(pi)-phospho-L-histidine + Mannitol <=> Protein histidine + D-Mannitol 1-phosphate (R02704, EC 2.7.1.197). Catalysed by mannitol PTS system EIIA component: LCQ47_05620; mannitol PTS system EIICBA or EIICB component: LCQ47_05615.
beta-D-Fructose 6-phosphate <=> alpha-D-Glucose 6-phosphate. alpha-D-Glucose 6-phosphate <=> beta-D-Fructose 6-phosphate (R02740, EC 5.3.1.9). Catalysed by glucose-6-phosphate isomerase: LCQ47_09685.
2-Deoxy-D-ribose 1-phosphate <=> 2-Deoxy-D-ribose 5-phosphate (R02749, EC 5.4.2.7). Catalysed by phosphopentomutase: LCQ47_00570.
3-Oxoacyl-[acyl-carrier protein] <=> (3R)-3-Hydroxyacyl-[acyl-carrier protein]. (3R)-3-Hydroxyacyl-[acyl-carrier protein] + NADP+ <=> 3-Oxoacyl-[acyl-carrier protein] + NADPH + H+ (R02767, EC 1.1.1.100). Catalysed by 3-oxoacyl-[acyl-carrier protein] reductase: fabG.
(3R)-3-Hydroxyacyl-[acyl-carrier protein] <=> trans-2,3-Dehydroacyl-[acyl-carrier protein]. (3R)-3-Hydroxyacyl-[acyl-carrier protein] <=> trans-2,3-Dehydroacyl-[acyl-carrier protein] + H2O (R10208, EC 4.2.1.59). Catalysed by 3-hydroxyacyl-[acyl-carrier-protein] dehydratase: fabZ.
UDP-N-acetylmuramoyl-L-alanine <=> UDP-N-acetylmuramoyl-L-alanyl-D-glutamate. ATP + UDP-N-acetylmuramoyl-L-alanine + D-Glutamate <=> ADP + Orthophosphate + UDP-N-acetylmuramoyl-L-alanyl-D-glutamate (R02783, EC 6.3.2.9). Catalysed by UDP-N-acetylmuramoylalanine--D-glutamate ligase: murD (LCQ47_03415).
UDP-N-acetylmuramoyl-L-alanyl-gamma-D-glutamyl-L-lysine <=> UDPMurNAc(oyl-L-Ala-D-gamma-Glu-L-Lys-D-Ala-D-Ala). ATP + UDP-N-acetylmuramoyl-L-alanyl-gamma-D-glutamyl-L-lysine + D-Alanyl-D-alanine <=> ADP + Orthophosphate + UDPMurNAc(oyl-L-Ala-D-gamma-Glu-L-Lys-D-Ala-D-Ala) (R04573, EC 6.3.2.10). Catalysed by UDP-N-acetylmuramoyl-tripeptide--D-alanyl-D-alanine ligase: LCQ47_03425.
UDPMurNAc(oyl-L-Ala-D-gamma-Glu-L-Lys-D-Ala-D-Ala) <=> MurAc(oyl-L-Ala-D-gamma-Glu-L-Lys-D-Ala-D-Ala)-diphospho-undecaprenol. UDPMurNAc(oyl-L-Ala-D-gamma-Glu-L-Lys-D-Ala-D-Ala) + di-trans,poly-cis-Undecaprenyl phosphate <=> UMP + MurAc(oyl-L-Ala-D-gamma-Glu-L-Lys-D-Ala-D-Ala)-diphospho-undecaprenol (R05629, EC 2.7.8.13). Catalysed by phospho-N-acetylmuramoyl-pentapeptide-transferase: mraY.
MurAc(oyl-L-Ala-D-gamma-Glu-L-Lys-D-Ala-D-Ala)-diphospho-undecaprenol <=> Undecaprenyl-diphospho-N-acetylmuramoyl-(N-acetylglucosamine)-L-alanyl-gamma-D-glutamyl-L-lysyl-D-alanyl-D-alanine. MurAc(oyl-L-Ala-D-gamma-Glu-L-Lys-D-Ala-D-Ala)-diphospho-undecaprenol + UDP-N-acetyl-alpha-D-glucosamine <=> Undecaprenyl-diphospho-N-acetylmuramoyl-(N-acetylglucosamine)-L-alanyl-gamma-D-glutamyl-L-lysyl-D-alanyl-D-alanine + UDP (R05662, EC 2.4.1.227). Catalysed by UDP-N-acetylglucosamine--N-acetylmuramyl-(pentapeptide) pyrophosphoryl-undecaprenol N-acetylglucosamine transferase: murG.
XTP <=> Xanthosine 5'-phosphate. XTP + H2O <=> Xanthosine 5'-phosphate + Diphosphate (R02720, EC 3.6.1.66). Catalysed by XTP/dITP diphosphohydrolase: LCQ47_02670.
Pantetheine <=> Pantetheine 4'-phosphate. ATP + Pantetheine <=> ADP + Pantetheine 4'-phosphate (R02971, EC 2.7.1.33). Catalysed by type III pantothenate kinase: LCQ47_05310.
UDP-N-acetylmuramoyl-L-alanine <=> UDP-N-acetylmuramate. ATP + UDP-N-acetylmuramate + L-Alanine <=> ADP + Orthophosphate + UDP-N-acetylmuramoyl-L-alanine (R03193, EC 6.3.2.8). Catalysed by UDP-N-acetylmuramate--alanine ligase: murC (LCQ47_03405).
4-Trimethylammoniobutanal <=> 4-Trimethylammoniobutanoate. 4-Trimethylammoniobutanal + NAD+ + H2O <=> 4-Trimethylammoniobutanoate + NADH + H+ (R03283, EC 1.2.1.3). Catalysed by aldehyde dehydrogenase (NAD+): LCQ47_03465, LCQ47_11595.
2-Carboxy-2,5-dihydro-5-oxofuran-2-acetate <=> 2-Oxo-2,3-dihydrofuran-5-acetate. 2-Carboxy-2,5-dihydro-5-oxofuran-2-acetate <=> 2-Oxo-2,3-dihydrofuran-5-acetate + CO2 (R03470, EC 4.1.1.44). Catalysed by 4-carboxymuconolactone decarboxylase: LCQ47_10760.
3'-AMP <=> Adenosine. 3'-AMP + H2O <=> Adenosine + Orthophosphate (R01562, EC 3.1.3.6). Catalysed by 5'/3'-nucleotidase: surE.
3'-UMP <=> Uridine. 3'-UMP + H2O <=> Uridine + Orthophosphate (R01877, EC 3.1.3.6). Catalysed by 5'/3'-nucleotidase: surE.
Carbamate <=> Carbamoyl phosphate. ATP + Carbamate <=> ADP + Carbamoyl phosphate (R01395, EC 2.7.2.2, 6.3.5.5). Catalysed by carbamate kinase: LCQ47_07175; carbamoyl-phosphate synthase large subunit: carB; carbamoyl-phosphate synthase small subunit: LCQ47_05800.
D-Allose 6-phosphate <=> D-Allulose 6-phosphate (R09030, EC 5.3.1.6). Catalysed by ribose 5-phosphate isomerase B: rpiB.
L-Selenocysteine <=> L-Alanine + Hydrogen selenide. L-Selenocysteine + Reduced acceptor <=> Hydrogen selenide + L-Alanine + Acceptor (R03599, EC 4.4.1.16). Catalysed by cysteine desulfurase / selenocysteine lyase: LCQ47_11695.
Hydrogen selenide <=> Selenophosphoric acid. ATP + Hydrogen selenide + H2O <=> AMP + Selenophosphoric acid + Orthophosphate (R03595, EC 2.7.9.3). Catalysed by selenide, water dikinase: selD (LCQ47_06825).
Selenophosphoric acid <=> L-Selenocysteinyl-tRNA(Sec). L-Seryl-tRNA(Sec) + Selenophosphoric acid <=> L-Selenocysteinyl-tRNA(Sec) + Orthophosphate (R08219, EC 2.9.1.1). Catalysed by L-seryl-tRNA(Ser) seleniumtransferase: selA (LCQ47_06790).
Glutaminyl-tRNA <=> L-Glutamine. ATP + L-Glutamine + tRNA(Gln) <=> AMP + Diphosphate + Glutaminyl-tRNA (R03652, EC 6.1.1.18). Catalysed by glutaminyl-tRNA synthetase: LCQ47_01735.
Glutaminyl-tRNA <=> L-Glutamyl-tRNA(Gln). Glutaminyl-tRNA + L-Glutamate + Orthophosphate + ADP <=> L-Glutamyl-tRNA(Gln) + L-Glutamine + ATP + H2O (R03905, EC 6.3.5.7). Catalysed by aspartyl-tRNA(Asn)/glutamyl-tRNA(Gln) amidotransferase subunit A: gatA (LCQ47_01700); aspartyl-tRNA(Asn)/glutamyl-tRNA(Gln) amidotransferase subunit B: gatB (LCQ47_01695); aspartyl-tRNA(Asn)/glutamyl-tRNA(Gln) amidotransferase subunit C: gatC (LCQ47_01705).
L-Glutamyl-tRNA(Gln) <=> L-Glutamate. ATP + L-Glutamate + tRNA(Gln) <=> AMP + Diphosphate + L-Glutamyl-tRNA(Gln) (R03651, EC 6.1.1.24). Catalysed by nondiscriminating glutamyl-tRNA synthetase: gltX.
3'-CMP <=> Cytidine. 3'-CMP + H2O <=> Cytidine + Orthophosphate (R02370, EC 3.1.3.6). Catalysed by 5'/3'-nucleotidase: surE.
2-Methylbut-2-enoyl-CoA <=> (S)-2-Methylbutanoyl-CoA. (S)-2-Methylbutanoyl-CoA + Acceptor <=> 2-Methylbut-2-enoyl-CoA + Reduced acceptor (R03172, EC 1.3.8.1). Catalysed by butyryl-CoA dehydrogenase: LCQ47_06135, LCQ47_07605, LCQ47_09435, LCQ47_11725.
5-Hydroxyindoleacetaldehyde <=> 5-Hydroxyindoleacetate. 5-Hydroxyindoleacetaldehyde + NAD+ + H2O <=> 5-Hydroxyindoleacetate + H+ + NADH (R04903, EC 1.2.1.3). Catalysed by aldehyde dehydrogenase (NAD+): LCQ47_03465, LCQ47_11595.
L-Selenocystathionine <=> Selenohomocysteine. L-Selenocystathionine + H2O <=> Selenohomocysteine + Ammonia + Pyruvate (R04941, EC 4.4.1.13). Catalysed by cysteine-S-conjugate beta-lyase: LCQ47_07355; cysteine-S-conjugate beta-lyase: LCQ47_06130.
Selenohomocysteine <=> L-Selenomethionine. Selenohomocysteine + 5-Methyltetrahydropteroyltri-L-glutamate <=> L-Selenomethionine + Tetrahydropteroyltri-L-glutamate (R09365, EC 2.1.1.13). Catalysed by 5-methyltetrahydrofolate--homocysteine methyltransferase: LCQ47_01835.
L-Selenomethionine <=> Methaneselenol. L-Selenomethionine + H2O <=> Methaneselenol + Ammonia + 2-Oxobutanoate (R04770, EC 4.4.1.11). Catalysed by methionine-gamma-lyase: megL.
L-Selenomethionine <=> Selenomethionyl-tRNA(Met). ATP + L-Selenomethionine + tRNA(Met) <=> AMP + Diphosphate + Selenomethionyl-tRNA(Met) (R04773, EC 6.1.1.10). Catalysed by methionyl-tRNA synthetase: metG (LCQ47_08540).
Guanosine 3'-phosphate <=> Guanosine. Guanosine 3'-phosphate + H2O <=> Guanosine + Orthophosphate (R02148, EC 3.1.3.6). Catalysed by 5'/3'-nucleotidase: surE.
trans-3-Chloroacrylic acid <=> trans-3-Chloroallyl aldehyde. trans-3-Chloroallyl aldehyde + H2O <=> trans-3-Chloroacrylic acid + 2 H+ (R05237, EC 1.2.1.3). Catalysed by aldehyde dehydrogenase (NAD+): LCQ47_03465, LCQ47_11595.
trans-3-Chloroallyl aldehyde <=> trans-3-Chloro-2-propene-1-ol. trans-3-Chloro-2-propene-1-ol + NAD+ <=> trans-3-Chloroallyl aldehyde + NADH + H+ (R05233, EC 1.1.1.1). Catalysed by alcohol dehydrogenase: LCQ47_03805.
cis-3-Chloroacrylic acid <=> cis-3-Chloroallyl aldehyde. cis-3-Chloroallyl aldehyde + H2O <=> cis-3-Chloroacrylic acid + 2 H+ (R05238, EC 1.2.1.3). Catalysed by aldehyde dehydrogenase (NAD+): LCQ47_03465, LCQ47_11595.
cis-3-Chloroallyl aldehyde <=> cis-3-Chloro-2-propene-1-ol. cis-3-Chloro-2-propene-1-ol + NAD+ <=> cis-3-Chloroallyl aldehyde + NADH + H+ (R05234, EC 1.1.1.1). Catalysed by alcohol dehydrogenase: LCQ47_03805.
Chloroacetic acid <=> Chloroacetaldehyde. Chloroacetaldehyde + NAD+ + H2O <=> Chloroacetic acid + NADH + H+ (R05286, EC 1.2.1.3). Catalysed by aldehyde dehydrogenase (NAD+): LCQ47_03465, LCQ47_11595.
Cobalt-precorrin 3 <=> Cobalt-precorrin 4. Cobalt-precorrin 3 + S-Adenosyl-L-methionine <=> Cobalt-precorrin 4 + S-Adenosyl-L-homocysteine (R05809, EC 2.1.1.131). Catalysed by precorrin-3B C17-methyltransferase / cobalt-factor III methyltransferase: cobJ.
D-Sorbitol <=> Sorbitol 6-phosphate. Protein N(pi)-phospho-L-histidine + D-Sorbitol <=> Protein histidine + Sorbitol 6-phosphate (R05820, EC 2.7.1.198). Catalysed by glucitol/sorbitol PTS system EIIA component: LCQ47_05140; glucitol/sorbitol PTS system EIIB component: LCQ47_05145; glucitol/sorbitol PTS system EIIC component: LCQ47_05150.
Sorbitol 6-phosphate <=> Sorbose 1-phosphate. Sorbitol 6-phosphate + NADP+ <=> Sorbose 1-phosphate + NADPH + H+ (R03234, EC 1.1.1.-). Catalysed by L-sorbose 1-phosphate reductase: LCQ47_05625.
L-Allothreonine <=> Glycine. L-Allothreonine <=> Glycine + Acetaldehyde (R06171, EC 4.1.2.48). Catalysed by threonine aldolase: LCQ47_03705.
H. pylori KDO2-lipid IVA <=> Stearoyl-KDO2-lipid IVA. Octadecanoyl-[acyl-carrier protein] + H. pylori KDO2-lipid IVA <=> Stearoyl-KDO2-lipid IVA + Acyl-carrier protein (R12193, EC 2.3.1.-). Catalysed by Kdo2-lipid IVA lauroyltransferase/acyltransferase: LCQ47_04960, LCQ47_09970.
Acyl-[acyl-carrier protein] <=> Acyl phosphate. Acyl-[acyl-carrier protein] + Orthophosphate <=> Acyl phosphate + Acyl-carrier protein (R12240, EC 2.3.1.274). Catalysed by phosphate acyltransferase: plsX (LCQ47_04910).
Acyl-[acyl-carrier protein] + Malonyl-[acyl-carrier protein] <=> 3-Oxoacyl-[acyl-carrier protein] + CO2 + Acyl-carrier protein (R02768, EC 2.3.1.179). Catalysed by 3-oxoacyl-[acyl-carrier-protein] synthase II: fabF.

[Other genes on the map]
atpB (LCQ47_02080): F0F1 ATP synthase subunit A [K02108]
atpF (LCQ47_02070): F0F1 ATP synthase subunit B [K02109]
atpE (LCQ47_02075): F0F1 ATP synthase subunit C [K02110]
atpA (LCQ47_02060): F0F1 ATP synthase subunit alpha [K02111; EC 7.1.2.2, 7.2.2.1]
atpD (LCQ47_02050): F0F1 ATP synthase subunit beta [K02112; EC 7.1.2.2, 7.2.2.1]
LCQ47_02065: F0F1 ATP synthase subunit delta [K02113]
LCQ47_02045: F0F1 ATP synthase subunit epsilon [K02114]
atpG (LCQ47_02055): ATP synthase F1 subunit gamma [K02115]
LCQ47_03360: glycosyltransferase family 9 protein [K02843; EC 2.4.99.24]
LCQ47_10315: PBP1A family penicillin-binding protein [K05366; EC 2.4.99.28, 3.4.16.4]
mrdA (LCQ47_00845): penicillin-binding protein 2 [K05515; EC 3.4.16.4]
LCQ47_07855: D-alanyl-D-alanine carboxypeptidase [K07258; EC 3.4.16.4]
LCQ47_09525: D-alanyl-D-alanine carboxypeptidase [K07258; EC 3.4.16.4]
LCQ47_04765: transpeptidase family protein [K08384]
LCQ47_01740: fumarylacetoacetate hydrolase family protein [K29029; EC 5.3.2.2]

[Modules complete in this genome]
Lysine biosynthesis, DAP aminotransferase pathway, aspartate => lysine (M00527)
Serine biosynthesis, glycerate-3P => serine (M00020)
Cysteine biosynthesis, serine => cysteine (M00021)
Tryptophan biosynthesis, chorismate => tryptophan (M00023)
Tetrahydrofolate biosynthesis, GTP => THF (M00126)
Polyamine biosynthesis, arginine => ornithine => putrescine (M00134)
Glucuronate degradation, glucuronate => pyruvate + glyceraldehyde-3P (M00061)
CMP-KDO biosynthesis, ribulose-5P => CMP-KDO (M00063)
ADP-LDmanHep biosynthesis, sedoheptulose-7P => ADP-LDmanHep (M00064)
Glycolysis, core module involving three-carbon compounds (M00002)
PRPP biosynthesis, ribose-5P => PRPP (M00005)
Glycolysis (Embden-Meyerhof pathway), glucose => pyruvate (M00001)
NAD biosynthesis, aspartate => quinolinate => NAD (M00115)
Proline biosynthesis, glutamate => proline (M00015)
Threonine biosynthesis, aspartate => homoserine => threonine (M00018)
Coenzyme A biosynthesis, pantothenate => CoA (M00120)
UDP-Glc biosynthesis, Glc => UDP-Glc (M00549)
Galacturonate degradation, bacteria, galacturonate => pyruvate + glyceraldehyde-3P (M00631)
F-type ATPase, prokaryotes and chloroplasts (M00157)
Phosphate acetyltransferase-acetate kinase pathway, acetyl-CoA => acetate (M00579)
Leucine biosynthesis, 2-oxoisovalerate => 2-oxoisocaproate (M00432)
Fatty acid biosynthesis, elongation (M00083)
Pyruvate oxidation, pyruvate => acetyl-CoA (M00307)
Phosphatidylethanolamine (PE) biosynthesis, PA => PS => PE (M00093)
Arginine biosynthesis, ornithine => arginine (M00844)
dTDP-L-Rha biosynthesis, Glc-1P => dTDP-L-Rha (M00793)
Glycogen biosynthesis, glucose-1P => glycogen/starch (M00854)
UDP-GlcNAc biosynthesis, prokaryotes, Fru-6P => UDP-GlcNAc (M00909)
Thiamine salvage pathway, HMP/HET => TMP (M00899)
UDP-MurNAc biosynthesis, Fru-6P => UDP-MurNAc (M00995)
PreQ1 biosynthesis, GTP => 7-Aminomethyl-7-deazaguanine (M00988)
UDP-GlcA/GalA biosynthesis, UDP-Glc => UDP-GlcA => UDP-GalA (M00999)
UDP-Galf biosynthesis, UDP-Glc => UDP-Galf (M01004)

[Related pathways]
Glycolysis / Gluconeogenesis; Citrate cycle (TCA cycle); Pentose phosphate pathway; Pentose and glucuronate interconversions; Fructose and mannose metabolism; Galactose metabolism; Ascorbate and aldarate metabolism; Fatty acid biosynthesis; Fatty acid degradation; Oxidative phosphorylation; Arginine biosynthesis; Purine metabolism; Pyrimidine metabolism; Alanine, aspartate and glutamate metabolism; Glycine, serine and threonine metabolism; Monobactam biosynthesis; Cysteine and methionine metabolism; Valine, leucine and isoleucine degradation; Valine, leucine and isoleucine biosynthesis; Lysine biosynthesis; Lysine degradation; Arginine and proline metabolism; Carbapenem biosynthesis; Histidine metabolism; Tyrosine metabolism; Phenylalanine metabolism; Benzoate degradation; Tryptophan metabolism; Phenylalanine, tyrosine and tryptophan biosynthesis; Novobiocin biosynthesis; beta-Alanine metabolism; Taurine and hypotaurine metabolism; Selenocompound metabolism; Cyanoamino acid metabolism; D-Amino acid metabolism; Glutathione metabolism; Starch and sucrose metabolism; Amino sugar and nucleotide sugar metabolism; Streptomycin biosynthesis; Polyketide sugar unit biosynthesis; Acarbose and validamycin biosynthesis; Lipopolysaccharide biosynthesis; O-Antigen nucleotide sugar biosynthesis; O-Antigen repeat unit biosynthesis; Exopolysaccharide biosynthesis; Peptidoglycan biosynthesis; Teichoic acid biosynthesis; Glycerolipid metabolism; Inositol phosphate metabolism; Glycerophospholipid metabolism; Pyruvate metabolism; Dioxin degradation; Xylene degradation; Chloroalkane and chloroalkene degradation; Naphthalene degradation; Glyoxylate and dicarboxylate metabolism; Propanoate metabolism; Styrene degradation; Butanoate metabolism; C5-Branched dibasic acid metabolism; One carbon pool by folate; Methane metabolism; Carbon fixation by Calvin cycle; Other carbon fixation pathways; Thiamine metabolism; Riboflavin metabolism; Vitamin B6 metabolism; Nicotinate and nicotinamide metabolism; Pantothenate and CoA biosynthesis; Biotin metabolism; Folate biosynthesis; Porphyrin metabolism; Terpenoid backbone biosynthesis; Limonene degradation; Nitrogen metabolism; Sulfur metabolism
